Butanoate metabolism in Dermacoccus nishinomiyaensis
Subsystem of AGORA 1.03 Dermacoccus nishinomiyaensis, a genome-scale metabolic model of Dermacoccus nishinomiyaensis. It holds 6 reactions and 10 genes.

1. glutaryl-CoA dehydrogenase
   Flavin adenine dinucleotide oxidized + glutaryl-CoA(5-) + proton -> crotonoyl-CoA(4-) + carbon dioxide + Flavin adenine dinucleotide reduced  (cytosol)
   Genes: g.244937.CDS.2012

2. acyl-CoA dehydrogenase (butanoyl-CoA), EC 1.3.1.44, 1.3.1.9, 1.3.99.2
   crotonoyl-CoA(4-) + proton + Nicotinamide adenine dinucleotide - reduced <-> Butanoyl-CoA + Nicotinamide adenine dinucleotide  (cytosol)
   Genes: g.244937.CDS.374 or g.244937.CDS.2828 or g.244937.CDS.1042 or g.244937.CDS.825

3. acyl-CoA dehydrogenase (butanoyl-CoA)
   Butanoyl-CoA + Flavin adenine dinucleotide oxidized -> crotonoyl-CoA(4-) + Flavin adenine dinucleotide reduced  (cytosol)
   Genes: g.244937.CDS.745 or g.244937.CDS.709

4. Hydroxymethylglutaryl-CoA lyase, EC 4.1.3.4
   Hydroxymethylglutaryl-CoA -> acetoacetate + Acetyl-CoA  (cytosol)
   Genes: g.244937.CDS.107

5. acetoacetyl-CoA reductase reversible
   Acetoacetyl-CoA + proton + Nicotinamide adenine dinucleotide phosphate - reduced -> (S)-3-hydroxybutanoyl-CoA(4-) + Nicotinamide adenine dinucleotide phosphate  (cytosol)
   Genes: g.244937.CDS.1539 or g.244937.CDS.1539

6. (S)-3-Hydroxybutanoyl-coa[c] 3-epimerase
   (S)-3-hydroxybutanoyl-CoA(4-) <-> (R)-3-hydroxybutanoyl-CoA(4-)  (cytosol)
   Genes: g.244937.CDS.1146 or g.244937.CDS.1146